One subsystem of BiGG (Jingyi-Cai/OptME), a genome-scale metabolic model of an organism or community that the file does not name: 54 reactions.
The model file names no subsystems; reactions are grouped by the subsystem or pathway that their identifiers have in BiGG, VMH, KEGG or MetaCyc, so a group may be only a fragment of its pathway.

1. PGPP190
   H2O + Phosphatidylglycerophosphate (dituberculostearoyl, C19:0) -> Phosphatidylglycerol (dimethylstearoyl, C19:0) + Phosphate  (cytosol)

2. Phosphatidylglycerol phosphate phosphatase (C16:0, C19:0)
   H2O + Phosphatidylglycerophosphate (hexadecanoyl, tuberculostearoyl, C16:0, C19:0) -> Phosphatidylglycerol (hexadecanoyl, methylstearoyl) + Phosphate  (cytosol)

3. PGLS
   4 S-Adenosyl-L-methionine + Fucose rhamnose rhamnose phenol phthiocerol dimycocerosate (Mtb) -> 4 S-Adenosyl-L-homocysteine + 4 H+ + Phenolic glycolipid (Mtb)  (cytosol)

4. TRIATS
   3 H+ + 2 Octadecanoate (n-C18:0) + Tri-methyl lignoceric acid + Trehalose -> 3 H2O + Tri-acyl trehalose  (cytosol)

5. GMT2
   3 GDP-D-mannose + Hexa arabinofuranoside -> 3 GDP + 3 H+ + Mannose capped hexa arabinofuranoside  (cytosol)

6. ARABF
   12 D Arabinose + 8 Mannose capped hexa arabinofuranoside + 12 Tetra-arabinofuranoside -> Arabinan complex (Mtb) + 32 H2O  (cytosol)

7. AFE
   Arabinofuranose-galactofuranosyl(30)-rhamanosyl-N-acetylglucosamyl-undecaprenyl diphosphate (M tb) + Arabinan complex (Mtb) -> Arabinan-arabinofuranose-galactofuranosyl(30)-rhamanosyl-N-acetylglucosamyl-undecaprenyl diphosphate (M tb) + H2O  (cytosol)

8. GGLUCT2
   5 L Glutamyl L alanine -> 5-Oxoproline + L-Alanine  (cytosol)

9. DCPT2
   5-phosphoarabinose pyrophosphate + (E,E,E,E,E,E,E,Z,Z) decaprenyl phosphate -> Decaprenylphosphoryl-beta-D-5-phosphoarabinofuranose + Diphosphate  (cytosol)

10. DCPDPP2
   Decaprenylphosphoryl-beta-D-5-phosphoarabinofuranose + H2O -> Decaprenylphosphoryl-beta-D-arabinofuranose + Phosphate  (cytosol)

11. ARI
   5-phosphoarabinose pyrophosphate <-> 5-Phospho-alpha-D-ribose 1-diphosphate  (cytosol)

12. FASm220
   Arachidic acid + 3 H+ + (S)-Methylmalonyl-CoA + 2 Nicotinamide adenine dinucleotide phosphate - reduced -> CO2 + Coenzyme A + H2O + Methyl behenic acid + 2 Nicotinamide adenine dinucleotide phosphate  (cytosol)

13. FASm240
   3 H+ + Methyl behenic acid + (S)-Methylmalonyl-CoA + 2 Nicotinamide adenine dinucleotide phosphate - reduced -> CO2 + Coenzyme A + Dimethyl lignoceric acid + H2O + 2 Nicotinamide adenine dinucleotide phosphate  (cytosol)

14. FASm260
   Dimethyl lignoceric acid + 3 H+ + (S)-Methylmalonyl-CoA + 2 Nicotinamide adenine dinucleotide phosphate - reduced -> CO2 + Coenzyme A + H2O + 2 Nicotinamide adenine dinucleotide phosphate + Tri-methyl hexacosanoate  (cytosol)

15. FASm280
   3 H+ + (S)-Methylmalonyl-CoA + 2 Nicotinamide adenine dinucleotide phosphate - reduced + Tri-methyl hexacosanoate -> CO2 + Coenzyme A + H2O + 2 Nicotinamide adenine dinucleotide phosphate + Tetra-methyl octacosanoate  (cytosol)

16. PPDIMAS
   2 H+ + Phenolphtiocerol + 2 Tetra-methyl octacosanoate -> 2 H2O + Phenol phthiocerol dimycocerosate (Mtb)  (cytosol)

17. PDIMAS
   2 H+ + Phthiocerol A + 2 Tetra-methyl octacosanoate -> 2 H2O + Phthiocerol dimycocerosate A (Mtb)  (cytosol)

18. FASm1601
   3 H+ + Hexadecanoate (n-C16:0) + (S)-Methylmalonyl-CoA + 2 Nicotinamide adenine dinucleotide phosphate - reduced -> CO2 + Coenzyme A + H2O + Methyl octadecanoate + 2 Nicotinamide adenine dinucleotide phosphate  (cytosol)

19. FASm1801
   3 H+ + Methyl octadecanoate + (S)-Methylmalonyl-CoA + 2 Nicotinamide adenine dinucleotide phosphate - reduced -> CO2 + Coenzyme A + Di-methyl arachic acid + H2O + 2 Nicotinamide adenine dinucleotide phosphate  (cytosol)

20. FASm2001
   Di-methyl arachic acid + 3 H+ + (S)-Methylmalonyl-CoA + 2 Nicotinamide adenine dinucleotide phosphate - reduced -> CO2 + Coenzyme A + H2O + 2 Nicotinamide adenine dinucleotide phosphate + Tri-methyl behenic acid  (cytosol)

21. FASm2201
   3 H+ + (S)-Methylmalonyl-CoA + 2 Nicotinamide adenine dinucleotide phosphate - reduced + Tri-methyl behenic acid -> CO2 + Coenzyme A + H2O + 2 Nicotinamide adenine dinucleotide phosphate + Tri-methyl lignoceric acid  (cytosol)

22. FASm2401
   3 H+ + (S)-Methylmalonyl-CoA + 2 Nicotinamide adenine dinucleotide phosphate - reduced + Tri-methyl lignoceric acid -> CO2 + Coenzyme A + H2O + 2 Nicotinamide adenine dinucleotide phosphate + Penta-methyl hexacosanoate  (cytosol)

23. FASm2601
   3 H+ + (S)-Methylmalonyl-CoA + 2 Nicotinamide adenine dinucleotide phosphate - reduced + Penta-methyl hexacosanoate -> CO2 + Coenzyme A + H2O + Hexa-methyl octacosanoate + 2 Nicotinamide adenine dinucleotide phosphate  (cytosol)

24. FASm2801
   3 H+ + Hexa-methyl octacosanoate + (S)-Methylmalonyl-CoA + 2 Nicotinamide adenine dinucleotide phosphate - reduced -> CO2 + Coenzyme A + H2O + Hepta-methyl triacontanoic acid (C30:0, plus 7 methyl branches) + 2 Nicotinamide adenine dinucleotide phosphate  (cytosol)

25. TATS
   4 H+ + Hexadecanoate (n-C16:0) + Hepta-methyl triacontanoic acid (C30:0, plus 7 methyl branches) + 2 Octa-methyl tetracontatricosanoic acid (C34:0, 8 methyl-branched carbons) + Trehalose -> 4 H2O + Tetra-acyl trehalose  (cytosol)

26. FASm3001
   3 H+ + Hepta-methyl triacontanoic acid (C30:0, plus 7 methyl branches) + (S)-Methylmalonyl-CoA + 2 Nicotinamide adenine dinucleotide phosphate - reduced -> CO2 + Coenzyme A + H2O + 2 Nicotinamide adenine dinucleotide phosphate + Octa-methyl dotriacontanoic acid (C32:0 with 7 methyl branches)  (cytosol)

27. TATSO
   4 H+ + Hexadecanoate (n-C16:0) + Hepta-methyl triacontanoic acid (C30:0, plus 7 methyl branches) + 2 Octa-methyl tetracontatricosanoic acid (C34:0, 8 methyl-branched carbons) + Trehalose 2 sulfate -> 4 H2O + Sulfonated tetra-acyl trehalose  (cytosol)

28. SALCS
   Chorismate -> Pyruvate + Salicylate  (cytosol)

29. MCBTS3
   ATP + (R)-3-Hydroxybutanoate + 2 L-Lysine + 2 Nicotinamide adenine dinucleotide phosphate + 3.5 O2 + Octanoyl-CoA (n-C8:0CoA) + Salicylate + L-Serine -> ADP + Carboxymycobactin T (R=8 carbon, final carbon is carboxyl group) + CO2 + Coenzyme A + 5 H2O + 2 H+ + 2 Nicotinamide adenine dinucleotide phosphate - reduced + Phosphate  (cytosol)

30. MCBTS2
   ATP + (R)-3-Hydroxybutanoate + H+ + 2 L-Lysine + 2 O2 + Octadecenoyl-CoA (n-C18:1CoA) + Salicylate + L-Serine -> ADP + CO2 + Coenzyme A + 5 H2O + Mycobactin T + Phosphate  (cytosol)

31. MCBTS
   ATP + (R)-3-Hydroxybutanoate + H+ + 2 L-Lysine + 2 O2 + Octadecenoyl-CoA (n-C18:1CoA) + Salicylate + L-Threonine -> ADP + CO2 + Coenzyme A + 5 H2O + Mycobactin S + Phosphate  (cytosol)

32. UDP-MurNAc Hydroxylase
   H+ + Nicotinamide adenine dinucleotide phosphate - reduced + O2 + UDP-N-acetylmuramate -> H2O + Nicotinamide adenine dinucleotide phosphate + UDP-N-glycolylmuramate  (cytosol)

33. Trehalose sulfotransferase, EC 2.8.2.37
   3'-Phosphoadenylyl sulfate + Trehalose -> H+ + Adenosine 3',5'-bisphosphate + Trehalose 2 sulfate  (cytosol)

34. GMT1
   (E,E,E,E,E,E,E,Z,Z) decaprenyl phosphate + GDP-D-mannose -> (E,E,E,E,E,E,E,Z,Z) decaprenyl mannose phosphate + GDP  (cytosol)

35. FASm2602
   3 H+ + (S)-Methylmalonyl-CoA + 2 Nicotinamide adenine dinucleotide phosphate - reduced + Tri-methyl lignoceric acid -> CO2 + Coenzyme A + H2O + 2 Nicotinamide adenine dinucleotide phosphate + Tetra-methyl hexacosanoate  (cytosol)

36. FASm2802
   3 H+ + (S)-Methylmalonyl-CoA + 2 Nicotinamide adenine dinucleotide phosphate - reduced + Tetra-methyl hexacosanoate -> CO2 + Coenzyme A + H2O + 2 Nicotinamide adenine dinucleotide phosphate + Penta-methyl octacosanoate  (cytosol)

37. FASm300
   3 H+ + (S)-Methylmalonyl-CoA + 2 Nicotinamide adenine dinucleotide phosphate - reduced + Penta-methyl octacosanoate -> CO2 + Coenzyme A + H2O + Hexa-methyl triacontanoic acid (C30:0, plus 6 methyl branches) + 2 Nicotinamide adenine dinucleotide phosphate  (cytosol)

38. FASm320
   3 H+ + Hexa-methyl triacontanoic acid (C30:0, plus 6 methyl branches) + (S)-Methylmalonyl-CoA + 2 Nicotinamide adenine dinucleotide phosphate - reduced -> CO2 + Coenzyme A + H2O + Hepta-methyl dotriacontanoic acid (7 methyl branches) + 2 Nicotinamide adenine dinucleotide phosphate  (cytosol)

39. FASm340
   3 H+ + Hepta-methyl dotriacontanoic acid (7 methyl branches) + (S)-Methylmalonyl-CoA + 2 Nicotinamide adenine dinucleotide phosphate - reduced -> CO2 + Coenzyme A + H2O + 2 Nicotinamide adenine dinucleotide phosphate + Octa-methyl tetracontatricosanoic acid (C34:0, 8 methyl-branched carbons)  (cytosol)

40. FAH4
   H+ + Nicotinamide adenine dinucleotide phosphate - reduced + O2 + Octa-methyl tetracontatricosanoic acid (C34:0, 8 methyl-branched carbons) -> H2O + 10 hydroxy octa-methyl tetracontatricosanoic acid (C34:0, 8 methyl-branched carbons, 1 hydroxylated carbon) + Nicotinamide adenine dinucleotide phosphate  (cytosol)

41. FACOALPHDCA
   ATP + Coenzyme A + Phenol palmitic acid -> AMP + Phenol palmitic coenzyme A + Diphosphate  (cytosol)

42. PREPTTA
   Acyl carrier protein + Phthiocerol precursor bound coenzyme A <-> Coenzyme A + Phthiocerol precursor bound ACP  (cytosol)

43. PREPHACPH
   H2O + Phthiocerol precursor bound ACP -> Acyl carrier protein + H+ + Phthiocerol precursor  (cytosol)

44. ARACHTA
   Acyl carrier protein + Arachidyl coenzyme A <-> Eicosanoyl-ACP (n-C20:0) + Coenzyme A  (cytosol)

45. PREPTHS
   Eicosanoyl-ACP (n-C20:0) + 14 H+ + 2 Malonyl CoA + 2 (S)-Methylmalonyl-CoA + 10 Nicotinamide adenine dinucleotide phosphate - reduced -> 2 CO2 + 4 Coenzyme A + 5 H2O + 10 Nicotinamide adenine dinucleotide phosphate + Phthiocerol precursor bound ACP  (cytosol)

46. AACPS11
   4-Hydroxybenzoate + Acyl carrier protein + ATP -> 4-hydroxybenzoyl ACP + AMP + Diphosphate  (cytosol)

47. FASPHDCA
   4-hydroxybenzoyl ACP + 24 H+ + 8 Malonyl-[acyl-carrier protein] + 16 Nicotinamide adenine dinucleotide phosphate - reduced -> 8 Acyl carrier protein + 8 CO2 + 8 H2O + 16 Nicotinamide adenine dinucleotide phosphate + Phenol palmitic acid ACP  (cytosol)

48. PREPTHS2
   14 H+ + 2 Malonyl CoA + 2 (S)-Methylmalonyl-CoA + 10 Nicotinamide adenine dinucleotide phosphate - reduced + Phenol palmitic acid ACP -> 2 CO2 + 4 Coenzyme A + 5 H2O + 10 Nicotinamide adenine dinucleotide phosphate + Phenolic phthiocerol precursor bound ACP  (cytosol)

49. PREPPACPH
   H2O + Phenolic phthiocerol precursor bound ACP -> Acyl carrier protein + H+ + Phenolic phthiocerol precursor  (cytosol)

50. PHTHDLS2
   H+ + Phenolic phthiocerol precursor -> CO2 + Phenolic phthiodiolone  (cytosol)

51. PHTHS2
   S-Adenosyl-L-methionine + Nicotinamide adenine dinucleotide phosphate - reduced + Phenolic phthiodiolone -> S-Adenosyl-L-homocysteine + Nicotinamide adenine dinucleotide phosphate + Phenolphtiocerol  (cytosol)

52. PHTHDLS
   H+ + Phthiocerol precursor -> CO2 + Phthiodolone  (cytosol)

53. PHTHS
   S-Adenosyl-L-methionine + Nicotinamide adenine dinucleotide phosphate - reduced + Phthiodolone -> S-Adenosyl-L-homocysteine + Nicotinamide adenine dinucleotide phosphate + Phthiocerol A  (cytosol)

54. FACOALPREPH
   ATP + Coenzyme A + Phthiocerol precursor -> AMP + Diphosphate + Phthiocerol precursor bound coenzyme A  (cytosol)

Subsystem: Membrane Metabolism